Ubiquinone and other terpenoid-quinone biosynthesis in Escherichia coli KTE158
Subsystem of AGORA2 Escherichia coli KTE158, a genome-scale metabolic model of Escherichia coli KTE158, version 2.01. It holds 28 reactions and 18 genes.

reaction | equation | compartment | EC | gene rule | PMID
2OMMBOX: oxidoreductase | 2-Octaprenyl-3-methyl-6-methoxy-1,4-benzoquinone + NADPH + O2 → H2O + NADP+ + 2-Octaprenyl-3-methyl-5-hydroxy-6-methoxy-1,4-benzoquinone | cytosol | 1.14.13.- | 1182731.3.1378_16.peg | -
DMQMT2: 3-demethylubiquinone-9 3-o-methyltransferase | S-Adenosyl-L-methionine + 2-Octaprenyl-3-methyl-5-hydroxy-6-methoxy-1,4-benzoquinone ⇌ S-Adenosyl-L-homocysteine + Ubiquinone-8 | cytosol | 2.1.1.64 | 1182731.3.3082_11.peg or 1182731.3.3082_11.peg or 1182731.3.502_11.peg or 1182731.3.502_11.peg | -
AMMQT72: S-adenosylmethione,2-demthylmenaquinone methyltransferase (menaquinone 7) | S-Adenosyl-L-homocysteine + Menaquinol 7 + NADP+ → 2-Demethylmenaquinone 7 + S-Adenosyl-L-methionine + NADPH | cytosol | - | - | -
DHNAOT7: 1,4-dihydroxy-2-naphthoate polyprenyltransferase | 2-Demethylmenaquinone 7 + CO2 + NADH + Diphosphate → 1,4-Dihydroxy-2-naphthoate + all-trans-Heptaprenyl diphosphate + NAD+ | cytosol | 2.5.1.74 | - | -
DHNAOT: 1,4-dihydroxy-2-naphthoate octaprenyltransferase | 1,4-Dihydroxy-2-naphthoate + all-trans-Octaprenyl diphosphate → 2-Demethylmenaquinone 8 + CO2 + H+ + Diphosphate | cytosol | - | 1182731.3.87.peg | -
AMMQT8r: S-adenosylmethione:2-demthylmenaquinone methyltransferase (menaquinone 8) | 2-Demethylmenaquinone 8 + S-Adenosyl-L-methionine ⇌ S-Adenosyl-L-homocysteine + H+ + Menaquinone 8 | cytosol | - | 1182731.3.4767.peg | -
DHNAOT4: 1,4-dihydroxy-2-naphthoate octaprenyltransferase | 1,4-Dihydroxy-2-naphthoate + H+ + all-trans-Octaprenyl diphosphate → 2-Demethylmenaquinol 8 + CO2 + Diphosphate | cytosol | 2.5.1.74 | - | -
AMMQLT8: S-adenosylmethione:2-demthylmenaquinole methyltransferase (menaquinone 8) | 2-Demethylmenaquinol 8 + S-Adenosyl-L-methionine → S-Adenosyl-L-homocysteine + H+ + Menaquinol 8 | cytosol | 2.1.1.163 | - | -
DMQMT: 3-Dimethylubiquinonol 3-methyltransferase | 2-Octaprenyl-3-methyl-5-hydroxy-6-methoxy-1,4-benzoquinol + S-Adenosyl-L-methionine → S-Adenosyl-L-homocysteine + H+ + Ubiquinol-8 | cytosol | 2.1.1.64 | - | -
OHPHM: 2-octaprenyl-6-hydroxyphenol methylase | 2-Octaprenyl-6-hydroxyphenol + S-Adenosyl-L-methionine → 2-Octaprenyl-6-methoxyphenol + S-Adenosyl-L-homocysteine + H+ | cytosol | 2.1.1.222, 2.1.1.64 | 1182731.3.3082_11.peg or 1182731.3.3082_11.peg or 1182731.3.502_11.peg or 1182731.3.502_11.peg | -
2OMPHH: 2-octaprenyl-6-methoxyphenol hydroxylase | 2-Octaprenyl-6-methoxyphenol + O2 → 2-Octaprenyl-6-methoxy-1,4-benzoquinone + H2O | cytosol | 1.14.13.- | 1182731.3.3740.peg | -
OMPHHX3: 2-octaprenyl-6-methoxyphenol hydroxylase (anaerobic) | 2-Octaprenyl-6-methoxyphenol + 2 ATP + 3 H2O + NAD+ → 2-Octaprenyl-6-methoxy-1,4-benzoquinol + 2 ADP + 3 H+ + NADH + 2 phosphate | cytosol | 1.14.13.- | - | -
OMBZLM: 2-Octaprenyl-6-methoxy-benzoquinol methylase | 2-Octaprenyl-6-methoxy-1,4-benzoquinol + S-Adenosyl-L-methionine → 2-Octaprenyl-3-methyl-6-methoxy- 1,4-benzoquinol + S-Adenosyl-L-homocysteine + H+ | cytosol | 2.1.1.201 | - | -
OMMBLHX3: 2-Octaprenyl-3-methyl-6-methoxy-1,4-benzoquinol hydroxylase (anaerobic) | 2-Octaprenyl-3-methyl-6-methoxy- 1,4-benzoquinol + 2 ATP + 3 H2O + NAD+ → 2-Octaprenyl-3-methyl-5-hydroxy-6-methoxy-1,4-benzoquinol + 2 ADP + 3 H+ + NADH + 2 phosphate | cytosol | 1.14.13.- | - | -
CHRPL: Chorismate pyruvate lyase | chorismate → 4-hydroxybenzoate + Pyruvate | cytosol | 4.1.3.40 | 1182731.3.198_1.peg | -
HBZOPT: Hydroxybenzoate octaprenyltransferase | 4-hydroxybenzoate + all-trans-Octaprenyl diphosphate → 3-Octaprenyl-4-hydroxybenzoate + Diphosphate | cytosol | 2.5.1.39 | 1182731.3.199_4.peg | -
OPHBDC: Octaprenyl-hydroxybenzoate decarboxylase | 3-Octaprenyl-4-hydroxybenzoate + H+ → 2-Octaprenylphenol + CO2 | cytosol | 4.1.1.- | 1182731.3.4775_6.peg | -
NOPHMO: R04987 | 2-Octaprenylphenol + H+ + NADPH + O2 → 2-Octaprenyl-6-hydroxyphenol + H2O + NADP+ | cytosol | 1.14.13.- | 1182731.3.3739.peg | -
OPHHX3: 2-Octaprenylphenol hydroxylase (anaerobic) | 2-Octaprenylphenol + 2 ATP + 3 H2O + NAD+ → 2-Octaprenyl-6-hydroxyphenol + 2 ADP + 3 H+ + NADH + 2 phosphate | cytosol | - | - | -
2S6HCC: 2 succinyl 6 hydroxy 2 4 cyclohexadiene 1 carboxylate synthase | 2-Oxoglutarate + H+ + Isochorismate ⇌ 2-Succinyl-6-hydroxy-2,4-cyclohexadiene-1-carboxylate + CO2 + Pyruvate | cytosol | 4.2.99.20, 2.2.1.9 | - | -
SUCBZS: O-succinylbenzoate-CoA synthase | 2-Succinyl-6-hydroxy-2,4-cyclohexadiene-1-carboxylate → H2O + o-Succinylbenzoate | cytosol | 4.2.1.- | 1182731.3.3116.peg | -
SUCBZL: o-succinylbenzoate-CoA ligase | ATP + CoA + o-Succinylbenzoate → AMP + Diphosphate + O-Succinylbenzoyl-CoA | cytosol | 6.2.1.26 | 1182731.3.3115.peg | -
DHNAS: 1,4-dihydroxy-2-naphthoyl-CoA synthase | H+ + O-Succinylbenzoyl-CoA → 1,4-Dihydroxy-2-naphthoyl-CoA + H2O | cytosol | - | A31C_RS07960 | -
NCOAH: 1,4-dihydroxy-2-naphthoyl-CoA hydrolase | 1,4-Dihydroxy-2-naphthoyl-CoA + H2O → CoA + 1,4-Dihydroxy-2-naphthoate + H+ | cytosol | - | 1182731.3.2493.peg | -
NPHS: naphthoate synthase | O-Succinylbenzoyl-CoA → CoA + 1,4-Dihydroxy-2-naphthoate | cytosol | 4.1.3.36 | 1182731.3.3117.peg | -
ICHORS: isochorismate synthase | chorismate ⇌ Isochorismate | cytosol | 5.4.99.6 | 1182731.3.3120.peg | -
SEPHCHS: 2-succinyl-5-enolpyruvyl-6-hydroxy-3-cyclohexene-1-carboxylic-acid synthase | 2-Oxoglutarate + H+ + Isochorismate → 2-Succinyl-5-enolpyruvyl-6-hydroxy-3-cyclohexene-1-carboxylate + CO2 | cytosol | 2.2.1.9 | 1182731.3.3119.peg | -
SHCHCS3: 2-succinyl-6-hydroxy-2,4-cyclohexadiene-1-carboxylate synthase | 2-Succinyl-5-enolpyruvyl-6-hydroxy-3-cyclohexene-1-carboxylate → 2-Succinyl-6-hydroxy-2,4-cyclohexadiene-1-carboxylate + Pyruvate | cytosol | 4.2.99.20 | 1182731.3.3118.peg | -

Genes: 1182731.3.1378_16.peg, 1182731.3.3740.peg, 1182731.3.4767.peg, 1182731.3.198_1.peg, 1182731.3.87.peg, A31C_RS07960, 1182731.3.3082_11.peg, 1182731.3.502_11.peg, 1182731.3.199_4.peg, 1182731.3.3120.peg, 1182731.3.2493.peg, 1182731.3.3739.peg, 1182731.3.3117.peg, 1182731.3.4775_6.peg, 1182731.3.3119.peg, 1182731.3.3118.peg, 1182731.3.3115.peg, 1182731.3.3116.peg